# Bacterial secretion system - Halomonas sp. A3H3
KEGG pathway haah03070
Organism: Halomonas sp. A3H3 (Prokaryotes > Bacteria > other Gammaproteobacteria > Halomonas)
Projected from a reference pathway through KEGG orthologs, so not all of it need apply to this organism.
Only part of this genome's gene assignments is listed here.
Class: Environmental Information Processing > Membrane transport

Gram-negative bacteria secrete a wide range of proteins whose functions include biogenesis of organelles, such as pilli and flagella, nutrient acquisition, virulence, and efflux of drugs and other toxins. Six distinct secretion systems have been shown to mediate protein export through the inner and outer membranes of Gram-negative bacteria. These pathways are highly conserved throughout the Gram-negative bacterial species. In Gram-positive bacteria, secreted proteins are commonly translocated across the single membrane by the Sec pathway or the two-arginine (Tat) pathway.

Genes
  secA (HALA3H3_950042): preprotein translocase subunit SecA [K03070; EC 7.4.2.8]
  secB (HALA3H3_360009): preprotein translocase subunit SecB [K03071]
  secE (HALA3H3_340073): preprotein translocase subunit SecE [K03073]
  secF (HALA3H3_200074): preprotein translocase subunit SecF [K03074]
  secG (HALA3H3_310028): preprotein translocase subunit SecG [K03075]
  secY (HALA3H3_340040): preprotein translocase subunit SecY [K03076]
  ftsY (HALA3H3_210144): fused signal recognition particle receptor [K03110]
  tatA (HALA3H3_590051): sec-independent protein translocase protein TatA [K03116]
  tatB (HALA3H3_590050): sec-independent protein translocase protein TatB [K03117]
  tatC (HALA3H3_590049): sec-independent protein translocase protein TatC [K03118]
  yidC (HALA3H3_360043): YidC/Oxa1 family membrane protein insertase [K03217]
  clpV (HALA3H3_560018): type VI secretion system protein VasG [K11907]
